Oxford Tomato Core Model (ljs1002/Shameer-et-al-Productivity-potential-of-CAM): sucrose biosynthesis
Organism: an organism or community that the file does not name
5 reactions and 17 genes.

- GLC-1-P <-> GLC-6-P in the plastid. PHOSPHOGLUCMUT-RXN:Phosphoglucomutase (EC 5.4.2.2), encoded by (SOLYC08G077270.2) or (SOLYC04G005030.2) or (SOLYC04G045340.2) or (SOLYC05G026490.2) or (SOLYC03G006870.2).
- GLC-1-P <-> GLC-6-P in the cytoplasm. PHOSPHOGLUCMUT-RXN:Phosphoglucomutase (EC 5.4.2.2), encoded by (SOLYC08G077270.2) or (SOLYC04G005030.2) or (SOLYC04G045340.2) or (SOLYC05G026490.2) or (SOLYC03G006870.2).
- 0.85 H+ + GLC-1-P + 0.5 aUTP + 0.5 UTP <-> 0.35 aPPI + 0.65 PPi + UDP_GLUCOSE in the cytoplasm. GLUC1PURIDYLTRANS-RXN:UTP--glucose-1-phosphate uridylyltransferase (EC 2.7.7.9), encoded by (SOLYC05G054060.2) or (SOLYC02G068530.2) or (SOLYC04G058070.2) or (SOLYC06G051080.2) or (SOLYC11G011960.1) or (SOLYC01G081520.2).
- UDP_GLUCOSE + FRUCTOSE-6P -> 0.5 H+ + SUCROSE-6P + 0.5 aUDP + 0.5 UDP in the cytoplasm. SUCROSE-PHOSPHATE-SYNTHASE-RXN:Sucrose-phosphate synthase (EC 2.4.1.14), encoded by (SOLYC08G042000.2) or (SOLYC07G007790.2) or (SOLYC11G045110.1) or (SOLYC09G092130.2).
- H2O + 0.3 H+ + SUCROSE-6P -> 0.7 Pi + 0.3 aPi + Sucrose in the cytoplasm. SUCROSE-PHOSPHATASE-RXN:Sucrose-phosphatase (EC 3.1.3.24), encoded by (SOLYC01G006740.2) or (SOLYC10G081660.1).

Genes: SOLYC08G042000.2, SOLYC07G007790.2, SOLYC11G045110.1, SOLYC09G092130.2, SOLYC01G006740.2, SOLYC10G081660.1, SOLYC08G077270.2, SOLYC04G005030.2, SOLYC04G045340.2, SOLYC05G026490.2, SOLYC03G006870.2, SOLYC05G054060.2, SOLYC02G068530.2, SOLYC04G058070.2, SOLYC06G051080.2, SOLYC11G011960.1, SOLYC01G081520.2